Cell Wall/Membrane/Envelope Metabolism in an organism or community that the file does not name
Subsystem of SRR9275512.asm1 (Gibbons-Lab/2021_microbiome_course_data), a genome-scale metabolic model of an organism or community that the file does not name. It holds 3 reactions and 2 genes.
The model file names no subsystems; reactions are grouped by the subsystem or pathway that their identifiers have in BiGG, VMH, KEGG or MetaCyc, so a group may be only a fragment of its pathway.

- N-Acetyl-D-glucosamine 1-phosphate + UTP + H+ => Diphosphate + UDP-N-acetyl-D-glucosamine in the cytosol. UDP-N-acetylglucosamine diphosphorylase, encoded by k141_39_121.
- Phosphoenolpyruvate + UDP-N-acetyl-D-glucosamine => Phosphate + UDP-N-acetyl-3-O-(1-carboxyvinyl)-D-glucosamine in the cytosol. UDP-N-acetylglucosamine 1-carboxyvinyltransferase, encoded by k141_31_346.
- Undecaprenyl-diphospho-N-acetylmuramoyl-L-alanyl-gamma-D-glutamyl-L-lysyl-D-alanyl-D-alanine + UDP-N-acetyl-D-glucosamine <=> Undecaprenyl-diphospho-N-acetylmuramoyl-(N-acetylglucosamine)-L-alanyl-gamma-D-glutamyl-L-lysyl-D-alanyl-D-alanine + UDP + H+ in the cytosol. UDP-N-acetylglucosamine-N-acetylmuramyl-(pentapeptide)pyrophosphoryl-undecaprenol N-acetylglucosamine transferase, no gene assigned.